One subsystem of 742723.0 (lanl/friendlyNets), a genome-scale metabolic model of Lachnospiraceae bacterium 2_1_46FAA: 3 reactions and 3 genes.
The model file names no subsystems; reactions are grouped by the subsystem or pathway that their identifiers have in BiGG, VMH, KEGG or MetaCyc, so a group may be only a fragment of its pathway.

1. Sedoheptulose 1,7-bisphosphate D-glyceraldehyde-3-phosphate-lyase, EC 4.1.2.-, 4.1.2.13
   Sedoheptulose 1,7-bisphosphate <-> D-Erythrose4-phosphate + Glycerone-phosphate  (cytosol)
   Genes: EGG82275.1

2. D-Fructose 6-phosphate:D-glyceraldehyde-3-phosphate glycolaldehyde transferase, EC 2.2.1.1
   D-fructose-6-phosphate + Glyceraldehyde3-phosphate <-> D-Xylulose5-phosphate + D-Erythrose4-phosphate  (cytosol)
   Genes: EGG80581.1 or EGG80580.1

3. D-fructose-6-phosphate D-erythrose-4-phosphate-lyase (adding phosphate, acetyl-phosphate-forming), EC 4.1.2.22
   6-O-phosphonato-beta-D-fructofuranose + Phosphate -> H2O + Acetylphosphate + D-Erythrose4-phosphate  (cytosol)

Subsystem: Carbon fixation in photosynthetic organisms